# Cardiolipin Biosynthesis CL(15:0/19:0/i-19:0/21:0) (SMP0662608)

Organism: Rattus norvegicus
Category: Metabolite Pathway / Metabolic
Propagated by homology from SMP0222092

## Summary
Cardiolipin (CL) is an important component of the inner mitochondrial membrane where it constitutes about 20% of the total lipid composition. It is essential for the optimal function of numerous enzymes that are involved in mitochondrial energy metabolism (Wikipedia). Cardiolipin biosynthesis occurs mainly in the mitochondria, but there also exists an alternative synthesis route for CDP-diacylglycerol that takes place in the endoplasmic reticulum. This second route may supplement this pathway. All membrane-localized enzymes are coloured dark green in the image. First, dihydroxyacetone phosphate (or glycerone phosphate) from glycolysis is used by the cytosolic enzyme glycerol-3-phosphate dehydrogenase [NAD(+)] to synthesize sn-glycerol 3-phosphate. Second, the mitochondrial outer membrane enzyme glycerol-3-phosphate acyltransferase esterifies an acyl-group to the sn-1 position of sn-glycerol 3-phosphate to form 1-acyl-sn-glycerol 3-phosphate (lysophosphatidic acid or LPA). Third, the enzyme 1-acyl-sn-glycerol-3-phosphate acyltransferase converts LPA into phosphatidic acid (PA or 1,2-diacyl-sn-glycerol 3-phosphate) by esterifying an acyl-group to the sn-2 position of the glycerol backbone. PA is then transferred to the inner mitochondrial membrane to continue cardiolipin synthesis. Fourth, magnesium-dependent phosphatidate cytidylyltransferase catalyzes the conversion of PA into CDP-diacylglycerol. Fifth, CDP-diacylglycerol--glycerol-3-phosphate 3-phosphatidyltransferase synthesizes phosphatidylglycerophosphate (PGP). Sixth, phosphatidylglycerophosphatase and protein-tyrosine phosphatase dephosphorylates PGP to form phosphatidylglycerol (PG). Last, cardiolipin synthase catalyzes the synthesis of cardiolipin by transferring a phosphatidyl group from a second CDP-diacylglycerol to PG. It requires a divalent metal cation cofactor.

## References
PMID 15057822, PMID 22673903, PMID 15489334, PMID 15632090